# Fluorobenzoate degradation - Streptomyces hygroscopicus subsp. jinggangensis 5008
KEGG pathway shy00364
Organism: Streptomyces hygroscopicus subsp. jinggangensis 5008 (Prokaryotes > Bacteria > Actinomycetota > Streptomyces)
Projected from a reference pathway through KEGG orthologs, so not all of it need apply to this organism.
Class: Metabolism > Xenobiotics biodegradation and metabolism

Reactions:
* 2-Bromomaleylacetate => 2-Maleylacetate. 2-Bromomaleylacetate + NADH + H+ <=> 2-Maleylacetate + NAD+ + Bromide (R07781, EC 1.3.1.32). Catalysed by maleylacetate reductase: SHJG_8538.
* Bromoxynil => 3,5-Dibromo-4-hydroxybenzamide. Bromoxynil + H2O <=> 3,5-Dibromo-4-hydroxybenzamide (R07780, EC 4.2.1.84). Catalysed by nitrile hydratase subunit alpha: SHJG_0832.
* 5-Fluoromuconolactone => 2-Maleylacetate. 5-Fluoromuconolactone + H2O <=> 2-Maleylacetate + Hydrofluoric acid (R08120, EC 3.1.1.45). Catalysed by carboxymethylenebutenolidase: SHJG_0344, SHJG_2057.
* 4-Fluoromuconolactone => 2-Maleylacetate. 4-Fluoromuconolactone + H2O <=> 2-Maleylacetate + Hydrofluoric acid (R08121, EC 3.1.1.45). Catalysed by carboxymethylenebutenolidase: SHJG_0344, SHJG_2057.
